Sulfur cycle - Alcanivorax borkumensis
KEGG pathway abo01320
Organism: Alcanivorax borkumensis (Prokaryotes > Bacteria > other Gammaproteobacteria > Alcanivorax)
Derived from the reference map by orthology, which does not show that the pathway is active here.
Class: Pathway map

Sulfur is one of the six most common chemical elements CHNOPS that constitute living organisms. This map shows a biogeochemical cycle of sulfur compounds and how different microorganisms are responsible for chemical transformations under different environments including atmospheric, hydrospheric and lithospheric environments. Details of chemical reactions and responsible enzymes are shown in map00920 for Sulfur metabolism. Here chemical transformations are represented by KEGG modules, including sulfur reduction from elemental sulfur to hydrogen sulfide by sulfur-reducing bacteria and archaea, sulfide oxidation from hydrogen sulfide to elemental sulfur by sulfur-oxidizing phototrophs, sulfur oxidataion from thiosulfate to sulfate by sulfur-oxidizing chemotrophs, dissimilatory sulfate reduction by sulfate-reducing bacteria and archaea, and assimilatory sulfate reduction by both prokaryotes and eukaryotes excluding animals.

## Assimilatory sulfate reduction, sulfate => H2S (module M00176, complete in this genome)
1) Sulfate => Adenylyl sulfate. ATP + Sulfate <=> Diphosphate + Adenylyl sulfate (R00529, EC 2.7.7.4). Catalysed by sulfate adenylyltransferase: sopT (ABO_0730).
2) Adenylyl sulfate => 3'-Phosphoadenylyl sulfate. ATP + Adenylyl sulfate <=> ADP + 3'-Phosphoadenylyl sulfate (R00509, EC 2.7.1.25). Catalysed by adenylylsulfate kinase: cysC (ABO_0930).
3) 3'-Phosphoadenylyl sulfate => Sulfite. Thioredoxin + 3'-Phosphoadenylyl sulfate <=> Thioredoxin disulfide + Sulfite + Adenosine 3',5'-bisphosphate (R02021, EC 1.8.4.8). Catalysed by phosphoadenosine phosphosulfate reductase: cysH (ABO_1686).
4) Sulfite => Hydrogen sulfide. Hydrogen sulfide + 3 NADP+ + 3 H2O <=> Sulfite + 3 NADPH + 3 H+ (R00858, EC 1.8.1.2). Catalysed by sulfite reductase (NADPH) flavoprotein alpha-component: cysJ (ABO_2124); sulfite reductase (NADPH) hemoprotein beta-component: cysI (ABO_1188), cysI-1 (ABO_2125).

## Further reactions
  Hydrogen sulfide => L-Cysteine. O-Acetyl-L-serine + Hydrogen sulfide <=> L-Cysteine + Acetate (R00897, EC 2.5.1.47). Catalysed by cysteine synthase: cysK (ABO_1023).

## Modules complete in this genome
  Cysteine biosynthesis, serine => cysteine (M00021)
  Assimilatory sulfate reduction, sulfate => H2S (M00176)
